Biosynthesis of nucleotide sugars - Streptomyces cyaneogriseus
KEGG pathway scw01250
Organism: Streptomyces cyaneogriseus (Prokaryotes > Bacteria > Actinomycetota > Streptomyces)
Derived from the reference map by orthology, which does not show that the pathway is active here.
Class: Pathway map

## UDP-MurNAc biosynthesis, Fru-6P => UDP-MurNAc (module M00995, complete in this genome)
1. D-Fructose 6-phosphate => D-Glucosamine 6-phosphate. L-Glutamine + D-Fructose 6-phosphate <=> L-Glutamate + D-Glucosamine 6-phosphate (R00768, EC 2.6.1.16). Catalysed by glutamine---fructose-6-phosphate transaminase (isomerizing): TU94_12205, TU94_19705, TU94_21840.
2. D-Glucosamine 6-phosphate => alpha-D-Glucosamine 1-phosphate. alpha-D-Glucosamine 1-phosphate <=> D-Glucosamine 6-phosphate (R02060, EC 5.4.2.10). Catalysed by phosphoglucosamine mutase: TU94_19690.
3. alpha-D-Glucosamine 1-phosphate => N-Acetyl-alpha-D-glucosamine 1-phosphate. Acetyl-CoA + alpha-D-Glucosamine 1-phosphate <=> CoA + N-Acetyl-alpha-D-glucosamine 1-phosphate (R05332, EC 2.3.1.157). Catalysed by bifunctional UDP-N-acetylglucosamine pyrophosphorylase / glucosamine-1-phosphate N-acetyltransferase: glmU (TU94_13690).
4. N-Acetyl-alpha-D-glucosamine 1-phosphate => UDP-N-acetyl-alpha-D-glucosamine. UTP + N-Acetyl-alpha-D-glucosamine 1-phosphate <=> Diphosphate + UDP-N-acetyl-alpha-D-glucosamine (R00416, EC 2.7.7.23). Catalysed by bifunctional UDP-N-acetylglucosamine pyrophosphorylase / glucosamine-1-phosphate N-acetyltransferase: glmU.
5. UDP-N-acetyl-alpha-D-glucosamine => UDP-N-acetyl-3-(1-carboxyvinyl)-D-glucosamine. Phosphoenolpyruvate + UDP-N-acetyl-alpha-D-glucosamine <=> UDP-N-acetyl-3-(1-carboxyvinyl)-D-glucosamine + Orthophosphate (R00660, EC 2.5.1.7). Catalysed by UDP-N-acetylglucosamine 1-carboxyvinyltransferase: TU94_12855, TU94_25490.
6. UDP-N-acetyl-3-(1-carboxyvinyl)-D-glucosamine => UDP-N-acetylmuramate. UDP-N-acetylmuramate + NAD+ <=> UDP-N-acetyl-3-(1-carboxyvinyl)-D-glucosamine + NADH + H+ (R03191, EC 1.3.1.98). Catalysed by UDP-N-acetylmuramate dehydrogenase: TU94_19370. Alternatively: UDP-N-acetylmuramate + NADP+ <=> UDP-N-acetyl-3-(1-carboxyvinyl)-D-glucosamine + NADPH + H+ (R03192, EC 1.3.1.98). Catalysed by UDP-N-acetylmuramate dehydrogenase: TU94_19370.

## UDP-Glc biosynthesis, Glc => UDP-Glc (module M00549, complete in this genome)
1. alpha-D-Glucose => alpha-D-Glucose 6-phosphate. ATP + alpha-D-Glucose <=> ADP + alpha-D-Glucose 6-phosphate (R01786, EC 2.7.1.2). Catalysed by glucokinase: TU94_04055, TU94_09220, TU94_18255, TU94_26930. Alternatively: Polyphosphate + alpha-D-Glucose <=> Polyphosphate + alpha-D-Glucose 6-phosphate (R02189, EC 2.7.1.63). Catalysed by polyphosphate glucokinase: TU94_21095.
2. alpha-D-Glucose 6-phosphate => D-Glucose 1-phosphate. D-Glucose 1-phosphate <=> alpha-D-Glucose 6-phosphate (R00959, EC 5.4.2.2). Catalysed by phosphoglucomutase: TU94_01215.
3. D-Glucose 1-phosphate => UDP-glucose. UTP + D-Glucose 1-phosphate <=> Diphosphate + UDP-glucose (R00289, EC 2.7.7.9). Catalysed by UTP--glucose-1-phosphate uridylyltransferase: TU94_13970.

## GDP-Man biosynthesis, Fru-6P => GDP-Man (module M01000, complete in this genome)
1. D-Fructose 6-phosphate <=> D-Mannose 6-phosphate. D-Mannose 6-phosphate <=> D-Fructose 6-phosphate (R00772, EC 5.3.1.8). Catalysed by mannose-6-phosphate isomerase: TU94_13210, TU94_27035.
2. D-Mannose 6-phosphate <=> D-Mannose 1-phosphate (R01818, EC 5.4.2.8). Catalysed by phosphomannomutase: manB (TU94_13220), TU94_20570; mannose-1-phosphate guanylyltransferase / phosphomannomutase: TU94_05675.
3. D-Mannose 1-phosphate => GDP-mannose. GTP + D-Mannose 1-phosphate <=> Diphosphate + GDP-mannose (R00885, EC 2.7.7.13). Catalysed by mannose-1-phosphate guanylyltransferase: TU94_13275; mannose-1-phosphate guanylyltransferase / phosphomannomutase: TU94_05675.

## UDP-Gal biosynthesis, Gal => UDP-Gal (module M00554, complete in this genome)
1. alpha-D-Galactose => alpha-D-Galactose 1-phosphate. ATP + alpha-D-Galactose <=> ADP + alpha-D-Galactose 1-phosphate (R01092, EC 2.7.1.6). Catalysed by galactokinase: TU94_13755.
2. alpha-D-Galactose 1-phosphate => UDP-alpha-D-galactose. UDP-glucose + alpha-D-Galactose 1-phosphate <=> D-Glucose 1-phosphate + UDP-alpha-D-galactose (R00955, EC 2.7.7.12). Catalysed by UDPglucose--hexose-1-phosphate uridylyltransferase: TU94_13765.

## Further reactions
  N-Acetyl-D-mannosamine 6-phosphate => N-Acetylneuraminate 9-phosphate. N-Acetylneuraminate 9-phosphate + Orthophosphate <=> N-Acetyl-D-mannosamine 6-phosphate + Phosphoenolpyruvate + H2O (R04435, EC 2.5.1.56). Catalysed by N-acetylneuraminate synthase: TU94_20415.
  D-glycero-beta-D-manno-Heptose 7-phosphate => D-glycero-beta-D-manno-Heptose 1,7-bisphosphate. ATP + D-glycero-beta-D-manno-Heptose 7-phosphate <=> ADP + D-glycero-beta-D-manno-Heptose 1,7-bisphosphate (R05646, EC 2.7.1.167). Catalysed by D-beta-D-heptose 7-phosphate kinase / D-beta-D-heptose 1-phosphate adenosyltransferase: TU94_26555.
  D-glycero-beta-D-manno-Heptose 1-phosphate => ADP-D-glycero-beta-D-manno-heptose. ATP + D-glycero-beta-D-manno-Heptose 1-phosphate <=> Diphosphate + ADP-D-glycero-beta-D-manno-heptose (R05644, EC 2.7.7.70). Catalysed by D-beta-D-heptose 7-phosphate kinase / D-beta-D-heptose 1-phosphate adenosyltransferase: TU94_26555.
  dTDP-glucose => dTDP-4-oxo-6-deoxy-D-glucose. dTDP-glucose <=> dTDP-4-oxo-6-deoxy-D-glucose + H2O (R06513, EC 4.2.1.46). Catalysed by dTDP-glucose 4,6-dehydratase: TU94_01610, TU94_26515, TU94_31520.
  UDP-N-acetyl-alpha-D-glucosamine => UDP-N-acetyl-2-amino-2-deoxy-D-glucuronate. UDP-N-acetyl-alpha-D-glucosamine + 2 NAD+ + H2O <=> UDP-N-acetyl-2-amino-2-deoxy-D-glucuronate + 2 NADH + 2 H+ (R00421, EC 1.1.1.136). Catalysed by UDP-N-acetyl-D-glucosamine dehydrogenase: TU94_19835.
  N-Acetyl-D-mannosamine => N-Acetylneuraminate. N-Acetylneuraminate + Orthophosphate <=> N-Acetyl-D-mannosamine + Phosphoenolpyruvate + H2O (R01804, EC 2.5.1.56). Catalysed by N-acetylneuraminate synthase: TU94_20415.
  UDP-glucose => UDP-glucuronate. UDP-glucose + H2O + 2 NAD+ <=> UDP-glucuronate + 2 NADH + 2 H+ (R00286, EC 1.1.1.22). Catalysed by UDPglucose 6-dehydrogenase: TU94_13355.
  UDP-glucose <=> UDP-alpha-D-galactose (R00291, EC 5.1.3.2). Catalysed by UDP-glucose 4-epimerase: TU94_11205, TU94_13760, TU94_18605.
  D-Glucose 1-phosphate => ADP-glucose. ATP + D-Glucose 1-phosphate <=> Diphosphate + ADP-glucose (R00948, EC 2.7.7.27). Catalysed by glucose-1-phosphate adenylyltransferase: TU94_30240.
  alpha-D-Glucose 6-phosphate <=> D-Fructose 6-phosphate (R13199, EC 5.3.1.9). Catalysed by glucose-6-phosphate isomerase: TU94_08265, TU94_28580.
  D-Fructose => D-Fructose 6-phosphate. ATP + D-Fructose <=> ADP + D-Fructose 6-phosphate (R00760, EC 2.7.1.4). Catalysed by fructokinase: TU94_08335.

## Modules complete in this genome
  UDP-Glc biosynthesis, Glc => UDP-Glc (M00549)
  UDP-Gal biosynthesis, Gal => UDP-Gal (M00554)
  UDP-GlcNAc biosynthesis, prokaryotes, Fru-6P => UDP-GlcNAc (M00909)
  UDP-MurNAc biosynthesis, Fru-6P => UDP-MurNAc (M00995)
  GDP-Man biosynthesis, Fru-6P => GDP-Man (M01000)
